Path2Models BMID000000141832: Penicillin and cephalosporin biosynthesis
Organism: Leptospira interrogans serogroup Icterohaemorrhagiae serovar Lai (strain 56601)
2 reactions and 2 genes.
The model assigns no subsystems; reactions are grouped by the KEGG pathway of their KEGG reaction, so a group may be only a fragment of its pathway. Arrows are two-way because the pipeline did not curate directions.

1. Penicillin amidohydrolase, EC 3.5.1.11
   H2O + penicillin ⇌ 6-aminopenicillanic acid zwitterion + fatty acid anion  (intracellular)
   Genes: LA_0330

2. Penicillin hydrolase, EC 3.5.2.6
   H2O + penicillin ⇌ penicilloic acid  (intracellular)
   Genes: LA_1549

Genes: LA_0330, LA_1549